1262966.0 (lanl/friendlyNets): Reactions with no subsystem (part 1 of 2)
Organism: Candidatus Apopatosoma intestinale
193 reactions and 132 genes.

- fa6 + ATP + CoA -> AMP + fa6coa + PPi in the cytosol. FACOAL160(ISO) (EC 6.2.1.3), encoded by CCZ20731.1.
- -> DNA replication in the cytosol. DNA replication, encoded by (CCZ21116.1 and CCZ20759.1 and CCZ20136.1 and CCZ21104.1 and CCZ20945.1 and CCZ19756.1 and CCZ20766.1 and CCZ19757.1 and CCZ20944.1 and CCZ19765.1 and CCZ21203.1 and CCZ20329.1) or CCZ21022.1 or CCZ21076.1.
- 0.00719528 Siroheme + 0.00719528 Calomide + 0.00719528 Mn2+ + 0.0544956 L-Tryptophan + 0.00309563 glycerol teichoic acid (n=45), linked, unsubstituted + 0.0251172 Phosphatidylglycerol dioctadecanoyl + 0.00719528 Sulfate + 0.00309563 Stearoyllipoteichoic acid (n=24), linked, glucose substituted + 0.0251172 phosphatidylethanolamine dioctadecanoyl + 0.193398 L-Arginine + 0.00719528 Heme + 0.0251172 Stearoylcardiolipin (B. subtilis) + 0.00719528 TPP + 0.00309563 glycerol teichoic acid (n=45), linked, D-ala substituted + 0.00309563 tcam + 0.00719528 Ca2+ + 0.00719528 GSH + 0.00309563 Stearoyllipoteichoic acid (n=24), linked, D-alanine substituted + 0.00719528 Cl- + 0.00719528 5-Methyltetrahydrofolate + 0.323695 L-Lysine + 0.00309563 glycerol teichoic acid (n=45), linked, glucose substituted + 0.00719528 Co2+ + 0.00719528 2-Demethylmenaquinone 8 + 0.0116907 dGTP + 0.00719528 S-Adenosyl-L-methionine + 0.409331 Glycine + 0.176189 L-Phenylalanine + RNA transcription + Protein biosynthesis + 0.161028 L-Proline + 0.00719528 Tetrahydrofolate + 0.00719528 FAD + 0.0151845 TTP + 0.0424026 GTP + 0.11104 L-Tyrosine + 0.186842 L-Threonine + 0.00309563 Stearoyllipoteichoic acid (n=24), linked, unsubstituted + 0.267561 L-Alanine + 0.0261242 CTP + 0.261005 L-Glutamine + 41.2914 ATP + 0.00719528 NADP + 0.056954 L-Cysteine + 0.00719528 Fe2+ + 0.00719528 BIOT + 0.00719528 Putrescine + 0.34746 L-Leucine + 0.00719528 UDP-N-acetylglucosamine + 0.00719528 CoA + 0.00719528 ACP + 0.00719528 Spermidine + 0.00309563 Stearoyllipoteichoic acid (n=24), linked, N-acetyl-D-glucosamine + 0.148326 L-Aspartate + 0.00719528 Mg + 0.00309563 Bactoprenyl diphosphate + 0.00719528 NAD + DNA replication + 0.261005 L-Glutamate + 0.00309563 Peptidoglycan polymer (n subunits) + 0.0151845 dATP + 0.00719528 FMN + 0.00719528 K+ + 0.216753 L-Serine + 0.00719528 Zn2+ + 0.00719528 Menaquinone 8 + 0.307716 L-Valine + 0.148326 L-Asparagine + 41.257 H+ + 0.0819482 L-Histidine + 0.113498 L-Methionine + 0.0116907 dCTP + 0.00719528 Riboflavin + 0.270429 L-Isoleucine + 0.0282247 UTP + 0.00719528 fe3 + 0.00719528 10-Formyltetrahydrofolate + 0.00719528 Ubiquinone-8 + 0.00719528 Cu2+ + 0.00719528 Pyridoxal phosphate -> 0.00719528 Cobinamide + 0.00719528 apo-ACP + 0.00719528 Dimethylbenzimidazole + Biomass + 41.2498 Phosphate + 41.257 ADP + 0.0123825 Peptidoglycan polymer (n-1 subunits) + 45.354 H2O + 0.184897 PPi in the cytosol. biomass, no gene assigned.
- Peptidoglycan polymer (n-1 subunits) + Undecaprenyl-diphospho-N-acetylmuramoyl--N-acetylglucosamine-L-ala-D-glu-meso-2-6-diaminopimeloyl-D-ala-D-ala <-> Bactoprenyl diphosphate + Peptidoglycan polymer (n subunits) in the cytosol. Peptidoglycan subunit synthesis, encoded by CCZ19844.1.
- Prenol-45n teichoic acid-glucose substituted + Peptidoglycan polymer (n-1 subunits) -> H+ + Undecaprenylphosphate + glycerol teichoic acid (n=45), linked, glucose substituted in the cytosol. Teichoic acid (glucose substituted) export (EC 3.6.3.40), no gene assigned.
- Prenol-45n teichoic acid + Peptidoglycan polymer (n-1 subunits) -> H+ + Undecaprenylphosphate + glycerol teichoic acid (n=45), linked, unsubstituted in the cytosol. Teichoic acid (unsubstituted) export (EC 3.6.3.40), no gene assigned.
- Prenol-45n teichoic acid-alanine substituted + Peptidoglycan polymer (n-1 subunits) -> H+ + Undecaprenylphosphate + glycerol teichoic acid (n=45), linked, D-ala substituted in the cytosol. Teichoic acid (D-alanine substituted) export (EC 3.6.3.40), no gene assigned.
- gly-asp-L + H2O <-> Glycine + L-Aspartate in the cytosol. aminopeptidase (EC 3.4.13.18), encoded by CCZ20014.1 or CCZ20236.1.
- Gly-Phe + H2O <-> L-Phenylalanine + Glycine in the cytosol. Gly-Phe aminopeptidase (EC 3.4.11.2), encoded by CCZ20014.1 or CCZ20236.1.
- H2O + L-alanylglycine <-> L-Alanine + Glycine in the cytosol. aminopeptidase (EC 3.4.13.18), encoded by CCZ20014.1 or CCZ20236.1.
- Gly-Tyr + H2O <-> L-Tyrosine + Glycine in the cytosol. Gly-Try aminopeptidase (EC 3.4.11.2), encoded by CCZ20014.1 or CCZ20236.1.
- Gly-Gln + H2O <-> Glycine + L-Glutamine in the cytosol. aminopeptidase (EC 3.4.13.18), encoded by CCZ20014.1 or CCZ20236.1.
- Gly-Cys + H2O <-> Glycine + L-Cysteine in the cytosol. Gly-Cys aminopeptidase (EC 3.4.11.2), encoded by CCZ20014.1 or CCZ20236.1.
- gly-glu-L + H2O <-> L-Glutamate + Glycine in the cytosol. methionyl aminopeptidase, encoded by CCZ20014.1 or CCZ20236.1.
- 10-Formyltetrahydrofolate + ATP + L-Glutamate -> 10-Formyl-THF-L-glutamate + ADP + Phosphate + H+ in the cytosol. 10-Formyltetrahydrofolate:L-glutamate ligase (ADP-forming) (EC 6.3.2.12, 6.3.2.17), encoded by CCZ20026.1 and CCZ20026.1.
- H2O + ala-L-glu-L <-> L-Glutamate + L-Alanine in the cytosol. methionyl aminopeptidase, encoded by CCZ20014.1 or CCZ20236.1.
- H2O + ala-L-Thr-L <-> L-Threonine + L-Alanine in the cytosol. methionyl aminopeptidase, encoded by CCZ20014.1 or CCZ20236.1.
- Ala-Gln + H2O <-> L-Alanine + L-Glutamine in the cytosol. aminopeptidase (EC 3.4.13.18), encoded by CCZ20014.1 or CCZ20236.1.
- H2O + ala-L-asp-L <-> L-Alanine + L-Aspartate in the cytosol. aminopeptidase (EC 3.4.13.18), encoded by CCZ20014.1 or CCZ20236.1.
- Ala-His + H2O <-> L-Histidine + L-Alanine in the cytosol. aminopeptidase (EC 3.4.13.18), encoded by CCZ20014.1 or CCZ20236.1.
- met-L-ala-L + H2O + H+ <-> L-Alanine + L-Methionine in the cytosol. methionyl aminopeptidase, encoded by CCZ20014.1 or CCZ20236.1.
- H2O + Gly-Met <-> Glycine + L-Methionine in the cytosol. aminopeptidase (EC 3.4.13.18), encoded by CCZ20014.1 or CCZ20236.1.
- Gly-Leu + H2O <-> Glycine + L-Leucine in the cytosol. Gly-Leu aminopeptidase (EC 3.4.11.2), encoded by CCZ20014.1 or CCZ20236.1.
- H2O + gly-asn-L <-> Glycine + L-Asparagine in the cytosol. methionyl aminopeptidase, encoded by CCZ20014.1 or CCZ20236.1.
- 1-Acyl-sn-glycero-3-phosphoethanolamine hexadec-9-enoyl + H2O <-> Glycerophosphoethanolamine + hexadecenoate + H+ in the cytosol. Lysophospholipase L1 (2-acylglycerophosphoethanolamine, n-C16:1) (periplasm) (EC 3.1.1.5), encoded by CCZ20867.1.
- 2-Acyl-sn-glycero-3-phosphoethanolamine dodecanoyl + H2O <-> H+ + Glycerophosphoethanolamine + ddca in the cytosol. Lysophospholipase L2 (2-acylglycerophosphoethanolamine, n-C12:0) (EC 3.1.1.5), encoded by CCZ20867.1.
- L-2-Lysophosphatidylethanolamine + H2O <-> H+ + Glycerophosphoethanolamine + octadecenoate in the cytosol. Lysophospholipase L1 (2-acylglycerophosphoethanolamine, n-C18:1) (periplasm) (EC 3.1.1.5), encoded by CCZ20867.1.
- 2-Acyl-sn-glycero-3-phosphoethanolamine (n-C16:0) + H2O <-> Palmitate + H+ + Glycerophosphoethanolamine in the cytosol. Lysophospholipase L2 (2-acylglycerophosphoethanolamine, n-C16:0) (EC 3.1.1.5), encoded by CCZ20867.1.
- 1-hexadecanoyl-sn-glycerol 3-phosphate + H2O <-> 2 H+ + Glycerol-3-phosphate + Palmitate in the cytosol. Lysophospholipase L1 (2-acylglycerophosphotidate, n-C16:0) (periplasm) (EC 3.1.1.5), encoded by CCZ20867.1.
- Glycerol-3-phosphate + CDP-1,2-diisopentadecanoylglycerol <-> Diisopentadecanoylphosphatidylglycerophosphate + CMP in the cytosol. isopentadecanoyl-CDPdiacylglycerol:sn-glycerol-3-phosphate 3-phosphatidyltransferase (EC 2.7.8.5), encoded by CCZ20347.1 or CCZ20989.1.
- 2-dodecanoyl-sn-glycerol 3-phosphate + H2O <-> ddca + 2 H+ + Glycerol-3-phosphate in the cytosol. Lysophospholipase L2 (2-acylglycerophosphotidate, n-C12:0) (EC 3.1.1.5), encoded by CCZ20867.1.
- 1-dodecanoyl-sn-glycerol 3-phosphate + H2O <-> H+ + Glycerol-3-phosphate + ddca in the cytosol. Lysophospholipase L1 (2-acylglycerophosphotidate, n-C12:0) (periplasm) (EC 3.1.1.5), encoded by CCZ20867.1.
- 2-octadec-11-enoyl-sn-glycerol 3-phosphate + H2O <-> octadecenoate + 2 H+ + Glycerol-3-phosphate in the cytosol. Lysophospholipase L2 (2-acylglycerophosphotidate, n-C18:1) (EC 3.1.1.5), encoded by CCZ20867.1.
- 1-octadec-11-enoyl-sn-glycerol 3-phosphate + H2O <-> 2 H+ + Glycerol-3-phosphate + octadecenoate in the cytosol. Lysophospholipase L1 (2-acylglycerophosphotidate, n-C18:1) (periplasm) (EC 3.1.1.5), encoded by CCZ20867.1.
- CDP-1,2-dianteisopentadecanoylglycerol + Glycerol-3-phosphate <-> Dianteisopentadecanoylphosphatidylglycerophosphate + CMP in the cytosol. anteisopentadecanoyl-CDPdiacylglycerol:sn-glycerol-3-phosphate 3-phosphatidyltransferase (EC 2.7.8.5), encoded by CCZ20347.1 or CCZ20989.1.
- CDP-1,2-dihexadecanoylglycerol + Glycerol-3-phosphate <-> Phosphatidylglycerophosphate dihexadecanoyl + CMP in the cytosol. Phosphatidylglycerol synthase (n-C16:0) (EC 2.7.8.5), encoded by CCZ20347.1 or CCZ20989.1.
- CDP-1,2-dioctadec-11-enoylglycerol + Glycerol-3-phosphate <-> Phosphatidylglycerophosphate dioctadec-11-enoyl + CMP in the cytosol. Phosphatidylglycerol synthase (n-C18:1) (EC 2.7.8.5), encoded by CCZ20347.1 or CCZ20989.1.
- 2-octadecanoyl-sn-glycerol 3-phosphate + H2O <-> ocdca + 2 H+ + Glycerol-3-phosphate in the cytosol. Lysophospholipase L2 (2-acylglycerophosphotidate, n-C18:0) (EC 3.1.1.5), encoded by CCZ20867.1.
- 1-octadecanoyl-sn-glycerol 3-phosphate + H2O <-> H+ + Glycerol-3-phosphate + ocdca in the cytosol. Lysophospholipase L1 (2-acylglycerophosphotidate, n-C18:0) (periplasm) (EC 3.1.1.5), encoded by CCZ20867.1.
- Glycerol-3-phosphate + CDP-1,2-diisohexadecanoylglycerol <-> Diisohexadecanoylphosphatidylglycerophosphate + CMP in the cytosol. isohexadecanoyl-CDPdiacylglycerol:sn-glycerol-3-phosphate 3-phosphatidyltransferase (EC 2.7.8.5), encoded by CCZ20347.1 or CCZ20989.1.
- 2-hexadec-9-enoyl-sn-glycerol 3-phosphate + H2O <-> 2 H+ + Glycerol-3-phosphate + hexadecenoate in the cytosol. Lysophospholipase L2 (2-acylglycerophosphotidate, n-C16:1) (EC 3.1.1.5), encoded by CCZ20867.1.
- Dodecanoyl-ACP + Glycerol-3-phosphate -> ACP + 1-dodecanoyl-sn-glycerol 3-phosphate in the cytosol. glycerol-3-phosphate acyltransferase (C12:0) (EC 2.3.1.15), encoded by CCZ21135.1.
- ACP + ATP + hexadecenoate -> Hexadecenoyl-ACP + PPi + AMP + 2 H+ in the cytosol. acyl-[acyl-carrier-protein] synthetase  (n-C16:1) (EC 6.2.1.20), encoded by CCZ21135.1.
- ATP + ddca + ACP -> PPi + AMP + H+ + Dodecanoyl-ACP in the cytosol. laurate-[acyl-carrier-protein] ligase (EC 6.2.1.20), encoded by CCZ21135.1.
- ATP + ACP + tetradecenoate -> PPi + AMP + 2 H+ + Tetradecenoyl-ACP in the cytosol. acyl-[acyl-carrier-protein] synthetase  (n-C14:1) (EC 6.2.1.20), encoded by CCZ21135.1.
- Tetradecenoyl-ACP + 2 H+ + Glycerol-3-phosphate -> ACP + 1-tetradec-7-enoyl-sn-glycerol 3-phosphate in the cytosol. glycerol-3-phosphate acyltransferase (C14:1) (EC 2.3.1.15), encoded by CCZ21135.1.
- 1-tetradec-7-enoyl-sn-glycerol 3-phosphate + H2O -> tetradecenoate + 2 H+ + Glycerol-3-phosphate in the cytosol. Lysophospholipase L1 (2-acylglycerophosphotidate, n-C14:1) (periplasm) (EC 3.1.1.5), encoded by CCZ20867.1.
- Glycerol-3-phosphate + CDP-1,2-dioctadecanoylglycerol <-> Phosphatidylglycerophosphate dioctadecanoyl + CMP in the cytosol. Phosphatidylglycerol synthase (n-C18:0) (EC 2.7.8.5), encoded by CCZ20347.1 or CCZ20989.1.
- H2O + Phosphatidylglycerophosphate dioctadecanoyl -> Phosphate + H+ + Phosphatidylglycerol dioctadecanoyl in the cytosol. phosphatidylglycerol phosphate phosphatase (n-C18:0) (EC 3.1.3.27), no gene assigned.
- 2 Phosphatidylglycerol dioctadecanoyl -> Glycerol + Stearoylcardiolipin (B. subtilis) in the cytosol. stearoyl-cardiolipin synthase, no gene assigned.
- 2-hexadecanoyl-sn-glycerol 3-phosphate + H2O <-> 2 H+ + Glycerol-3-phosphate + Palmitate in the cytosol. Lysophospholipase L2 (2-acylglycerophosphotidate, n-C16:0) (EC 3.1.1.5), encoded by CCZ20867.1.
- Glycerol-3-phosphate + CDP-1,2-ditetradec-7-enoylglycerol <-> Phosphatidylglycerophosphate ditetradec-7-enoyl + CMP in the cytosol. Phosphatidylglycerol synthase (n-C14:1) (EC 2.7.8.5), encoded by CCZ20347.1 or CCZ20989.1.
- 2-tetradecanoyl-sn-glycerol 3-phosphate + H2O <-> 2 H+ + Glycerol-3-phosphate + Myristic acid in the cytosol. Lysophospholipase L2 (2-acylglycerophosphotidate, n-C14:0) (EC 3.1.1.5), encoded by CCZ20867.1.
- Glycerophosphoserine + H2O <-> L-Serine + H+ + Glycerol-3-phosphate in the cytosol. Glycerophosphodiester phosphodiesterase (Glycerophosphoserine) (EC 3.1.4.46), encoded by CCZ20632.1.
- L-Serine + CDP-1,2-dioctadecanoylglycerol -> CMP + 2 H+ + phosphatidylserine dioctadecanoyl in the cytosol. Phosphatidylserine syntase (n-C18:0) (EC 2.7.8.8), no gene assigned.
- phosphatidylserine dioctadecanoyl + 2 H+ -> CO2 + phosphatidylethanolamine dioctadecanoyl in the cytosol. Phosphatidylserine decarboxylase (n-C18:0) (EC 4.1.1.65), no gene assigned.
- Glycerol-3-phosphate + CDP-1,2-dianteisoheptadecanoylglycerol <-> Dianteisoheptadecanoylphosphatidylglycerophosphate + CMP in the cytosol. anteisoheptadecanoyl-CDPdiacylglycerol:sn-glycerol-3-phosphate 3-phosphatidyltransferase (EC 2.7.8.5), encoded by CCZ20347.1 or CCZ20989.1.
- CDP-1,2-ditetradecanoylglycerol + Glycerol-3-phosphate <-> Phosphatidylglycerophosphate ditetradecanoyl + CMP in the cytosol. Phosphatidylglycerol synthase (n-C14:0) (EC 2.7.8.5), encoded by CCZ20347.1 or CCZ20989.1.
- CDP-1,2-diisoheptadecanoylglycerol + Glycerol-3-phosphate <-> Diisoheptadecanoylphosphatidylglycerophosphate + CMP in the cytosol. isoheptadecanoyl-CDPdiacylglycerol:sn-glycerol-3-phosphate 3-phosphatidyltransferase (EC 2.7.8.5), encoded by CCZ20347.1 or CCZ20989.1.
- Palmitoyl-ACP + 2 H+ + Glycerol-3-phosphate -> ACP + 1-hexadecanoyl-sn-glycerol 3-phosphate in the cytosol. glycerol-3-phosphate acyltransferase (C16:0) (EC 2.3.1.15), encoded by CCZ21135.1.
- 1-hexadec-9-enoyl-sn-glycerol 3-phosphate + H2O <-> 2 H+ + Glycerol-3-phosphate + hexadecenoate in the cytosol. Lysophospholipase L1 (2-acylglycerophosphotidate, n-C16:1) (periplasm) (EC 3.1.1.5), encoded by CCZ20867.1.
- Glycerol-3-phosphate + CDP-1,2-diisotetradecanoylglycerol <-> Diisotetradecanoylphosphatidylglycerophosphate + CMP in the cytosol. isotetradecanoyl-CDPdiacylglycerol:sn-glycerol-3-phosphate 3-phosphatidyltransferase (EC 2.7.8.5), encoded by CCZ20347.1 or CCZ20989.1.
- 1-tetradecanoyl-sn-glycerol 3-phosphate + H2O <-> H+ + Glycerol-3-phosphate + Myristic acid in the cytosol. Lysophospholipase L1 (2-acylglycerophosphotidate, n-C14:0) (periplasm) (EC 3.1.1.5), encoded by CCZ20867.1.
- Glycerol-3-phosphate + CDP-1,2-didodecanoylglycerol <-> Phosphatidylglycerophosphate didodecanoyl + CMP in the cytosol. Phosphatidylglycerol synthase (n-C12:0) (EC 2.7.8.5), encoded by CCZ20347.1 or CCZ20989.1.
- Glycerol-3-phosphate + CDP-1,2-dihexadec-9-enoylglycerol <-> Phosphatidylglycerophosphate dihexadec-9-enoyl + CMP in the cytosol. Phosphatidylglycerol synthase (n-C16:1) (EC 2.7.8.5), encoded by CCZ20347.1 or CCZ20989.1.
- 2-Acyl-sn-glycero-3-phosphoethanolamine tetradecanoyl + H2O <-> Myristic acid + H+ + Glycerophosphoethanolamine in the cytosol. Lysophospholipase L2 (2-acylglycerophosphoethanolamine, n-C14:0) (EC 3.1.1.5), encoded by CCZ20867.1.
- 2-Acyl-sn-glycero-3-phosphoethanolamine octadec-11-enoyl + H2O <-> H+ + Glycerophosphoethanolamine + octadecenoate in the cytosol. Lysophospholipase L2 (2-acylglycerophosphoethanolamine, n-C18:1) (EC 3.1.1.5), encoded by CCZ20867.1.
- 2-Acyl-sn-glycero-3-phosphoethanolamine (n-C18:0) + H2O <-> H+ + Glycerophosphoethanolamine + ocdca in the cytosol. Lysophospholipase L2 (2-acylglycerophosphoethanolamine, n-C18:0) (EC 3.1.1.5), encoded by CCZ20867.1.
- 1-Acyl-sn-glycero-3-phosphoethanolamine tetradecanoyl + H2O <-> H+ + Glycerophosphoethanolamine + Myristic acid in the cytosol. Lysophospholipase L1 (2-acylglycerophosphoethanolamine, n-C14:0) (periplasm) (EC 3.1.1.5), encoded by CCZ20867.1.
- 1-Acyl-sn-glycero-3-phosphoethanolamine dodecanoyl + H2O <-> H+ + Glycerophosphoethanolamine + ddca in the cytosol. Lysophospholipase L1 (2-acylglycerophosphoethanolamine, n-C12:0) (periplasm) (EC 3.1.1.5), encoded by CCZ20867.1.
- 1-Acyl-sn-glycero-3-phosphoethanolamine hexadecanoyl + H2O <-> H+ + Palmitate + Glycerophosphoethanolamine in the cytosol. Lysophospholipase L1 (2-acylglycerophosphoethanolamine, n-C16:0) (periplasm) (EC 3.1.1.5), encoded by CCZ20867.1.
- 1-Acyl-sn-glycero-3-phosphoglycerol hexadecanoyl + H2O <-> H+ + Palmitate + Glycerophosphoglycerol in the cytosol. Lysophospholipase L1 (2-acylglycerophosphoglycerol, n-C16:0) (periplasm) (EC 3.1.1.5), encoded by CCZ20867.1.
- 2-Acyl-sn-glycero-3-phosphoglycerol hexadecanoyl + H2O <-> H+ + Palmitate + Glycerophosphoglycerol in the cytosol. Lysophospholipase L2 (2-acylglycerophosphoglycerol, n-C16:0) (EC 3.1.1.5), encoded by CCZ20867.1.
- Glycerophosphoglycerol + H2O -> Glycerol + H+ + Glycerol-3-phosphate in the cytosol. Glycerophosphodiester phosphodiesterase (Glycerophosphoglycerol) (EC 3.1.4.46), encoded by CCZ20632.1.
- 1-Acyl-sn-glycero-3-phosphoglycerol hexadec-9-enoyl + H2O <-> H+ + Glycerophosphoglycerol + hexadecenoate in the cytosol. Lysophospholipase L1 (2-acylglycerophosphoglycerol, n-C16:1) (periplasm) (EC 3.1.1.5), encoded by CCZ20867.1.
- 2-Acyl-sn-glycero-3-phosphoglycerol dodecanoyl + H2O <-> H+ + ddca + Glycerophosphoglycerol in the cytosol. Lysophospholipase L2 (2-acylglycerophosphoglycerol, n-C12:0) (EC 3.1.1.5), encoded by CCZ20867.1.
- 1-Acyl-sn-glycero-3-phosphoglycerol dodecanoyl + H2O <-> H+ + ddca + Glycerophosphoglycerol in the cytosol. Lysophospholipase L1 (2-acylglycerophosphoglycerol, n-C12:0) (periplasm) (EC 3.1.1.5), encoded by CCZ20867.1.
- 1-Acyl-sn-glycero-3-phosphoglycerol octadecanoyl + H2O <-> H+ + ocdca + Glycerophosphoglycerol in the cytosol. Lysophospholipase L1 (2-acylglycerophosphoglycerol, n-C18:0) (periplasm) (EC 3.1.1.5), encoded by CCZ20867.1.
- 2-Acyl-sn-glycero-3-phosphoglycerol octadecanoyl + H2O <-> H+ + ocdca + Glycerophosphoglycerol in the cytosol. Lysophospholipase L2 (2-acylglycerophosphoglycerol, n-C18:0) (EC 3.1.1.5), encoded by CCZ20867.1.
- 1-Acyl-sn-glycero-3-phosphoglycerol tetradec-7-enoyl + H2O <-> H+ + Glycerophosphoglycerol + tetradecenoate in the cytosol. Lysophospholipase L1 (2-acylglycerophosphoglycerol, n-C14:1) (periplasm) (EC 3.1.1.5), encoded by CCZ20867.1.
- 2-Acyl-sn-glycero-3-phosphoglycerol tetradecanoyl + H2O <-> H+ + Glycerophosphoglycerol + Myristic acid in the cytosol. Lysophospholipase L2 (2-acylglycerophosphoglycerol, n-C14:0) (EC 3.1.1.5), encoded by CCZ20867.1.
- 2-Acyl-sn-glycero-3-phosphoglycerol octadec-11-enoyl + H2O <-> H+ + Glycerophosphoglycerol + octadecenoate in the cytosol. Lysophospholipase L2 (2-acylglycerophosphoglycerol, n-C18:1) (EC 3.1.1.5), encoded by CCZ20867.1.
- 1-Acyl-sn-glycero-3-phosphoglycerol tetradecanoyl + H2O <-> H+ + Glycerophosphoglycerol + Myristic acid in the cytosol. Lysophospholipase L1 (2-acylglycerophosphoglycerol, n-C14:0) (periplasm) (EC 3.1.1.5), encoded by CCZ20867.1.
- 1-Acyl-sn-glycero-3-phosphoglycerol octadec-11-enoyl + H2O <-> H+ + Glycerophosphoglycerol + octadecenoate in the cytosol. Lysophospholipase L1 (2-acylglycerophosphoglycerol, n-C18:1) (periplasm) (EC 3.1.1.5), encoded by CCZ20867.1.
- 2-Acyl-sn-glycero-3-phosphoglycerol hexadec-9-enoyl + H2O <-> H+ + Glycerophosphoglycerol + hexadecenoate in the cytosol. Lysophospholipase L2 (2-acylglycerophosphoglycerol, n-C16:1) (EC 3.1.1.5), encoded by CCZ20867.1.
- ATP + CoA + hexadecenoate -> Hexadecenoyl-CoA + PPi + AMP in the cytosol. fatty-acid--CoA ligase (hexadecenoate), peroxisomal, encoded by CCZ20731.1.
- 2-Acyl-sn-glycero-3-phosphoethanolamine hexadec-9-enoyl + H2O <-> H+ + Glycerophosphoethanolamine + hexadecenoate in the cytosol. Lysophospholipase L2 (2-acylglycerophosphoethanolamine, n-C16:1) (EC 3.1.1.5), encoded by CCZ20867.1.
- 1-Acyl-sn-glycero-3-phosphoethanolamine tetradec-7-enoyl + H2O <-> H+ + Glycerophosphoethanolamine + tetradecenoate in the cytosol. Lysophospholipase L1 (2-acylglycerophosphoethanolamine, n-C14:1) (periplasm) (EC 3.1.1.5), encoded by CCZ20867.1.
- ATP + CoA + octadecenoate -> Octadecenoyl-CoA + PPi + AMP in the cytosol. fatty-acid--CoA ligase (octadecenoate), encoded by CCZ20731.1.
- CTP + 1,2-diisohexadecanoyl-sn-glycerol 3-phosphate -> CDP-1,2-diisohexadecanoylglycerol + PPi + H+ in the cytosol. isohexadecanoyl-phosphatidate cytidylyltransferase (EC 2.7.7.41), encoded by CCZ21080.1.
- LACT + H2O <-> Galactose + D-Glucose in the cytosol. Lactose galactohydrolase (EC 3.2.1.108, 3.2.1.23), encoded by CCZ20091.1 or CCZ20996.1 or CCZ19634.1.
- Maltose + Maltohexaose <-> Maltoheptaose + D-Glucose in the cytosol. Amylomaltase (maltohexaose) (EC 2.4.1.25), encoded by CCZ20459.1.
- D-Glucose -> D-Fructose in the cytosol. D-glucose aldose-ketose-isomerase (EC 5.3.1.5), no gene assigned.